Cardiolipin Biosynthesis CL(20:4(5Z,8Z,11Z,14Z)/20:4(5Z,8Z,11Z,14Z)/20:4(5Z,8Z,11Z,14Z)/22:5(4Z,7Z,10Z,13Z,16Z)) (SMP0079902, PW080918)

Organism: Bos taurus
Category: Metabolic

Description
Cardiolipin (CL) is an important component of the inner mitochondrial membrane where it constitutes about 20% of the total lipid composition. It is essential for the optimal function of numerous enzymes that are involved in mitochondrial energy metabolism. (Wikipedia) Cardiolipin biosynthesis occurs mainly in the mitochondria, but there also exists an alternative synthesis route for CDP-diacylglycerol that takes place in the endoplasmic reticulum. This second route may supplement this pathway. All membrane-localized enzymes are coloured dark green in the image. First, dihydroxyacetone phosphate (or glycerone phosphate) from glycolysis is used by the cytosolic enzyme glycerol-3-phosphate dehydrogenase [NAD(+)] to synthesize sn-glycerol 3-phosphate. Second, the mitochondrial outer membrane enzyme glycerol-3-phosphate acyltransferase esterifies an acyl-group to the sn-1 position of sn-glycerol 3-phosphate to form 1-acyl-sn-glycerol 3-phosphate (lysophosphatidic acid or LPA). Third, the enzyme 1-acyl-sn-glycerol-3-phosphate acyltransferase converts LPA into phosphatidic acid (PA or 1,2-diacyl-sn-glycerol 3-phosphate) by esterifying an acyl-group to the sn-2 position of the glycerol backbone. PA is then transferred to the inner mitochondrial membrane to continue cardiolipin synthesis. Fourth, magnesium-dependent phosphatidate cytidylyltransferase catalyzes the conversion of PA into CDP-diacylglycerol. Fifth, CDP-diacylglycerol--glycerol-3-phosphate 3-phosphatidyltransferase synthesizes phosphatidylglycerophosphate (PGP). Sixth, phosphatidylglycerophosphatase and protein-tyrosine phosphatase dephosphorylates PGP to form phosphatidylglycerol (PG). Last, cardiolipin synthase catalyzes the synthesis of cardiolipin by transferring a phosphatidyl group from a second CDP-diacylglycerol to PG. It requires a divalent metal cation cofactor.

Reactions and transport
1. NADH + Dihydroxyacetone phosphate + Hydrogen Ion => NAD + Glycerol 3-phosphate; enzyme: Glycerol-3-phosphate dehydrogenase [NAD(+)], cytoplasmic (GPD1)
2. Arachidonyl-CoA + Glycerol 3-phosphate => Coenzyme A + LPA(20:4(5Z,8Z,11Z,14Z)/0:0); enzyme: Dihydroxyacetone phosphate acyltransferase (GNPAT)
3. LPA(20:4(5Z,8Z,11Z,14Z)/0:0) + Arachidonyl-CoA => Coenzyme A + PA(20:4(5Z,8Z,11Z,14Z)/20:4(5Z,8Z,11Z,14Z)); enzyme: 1-acyl-sn-glycerol-3-phosphate acyltransferase delta (AGPAT4)
4. Transport: PA(20:4(5Z,8Z,11Z,14Z)/20:4(5Z,8Z,11Z,14Z)) [Mitochondrial Outer Membrane] => PA(20:4(5Z,8Z,11Z,14Z)/20:4(5Z,8Z,11Z,14Z)) [Mitochondrial Inner Membrane]
5. Cytidine triphosphate + PA(20:4(5Z,8Z,11Z,14Z)/20:4(5Z,8Z,11Z,14Z)) => Pyrophosphate + CDP-DG(20:4(5Z,8Z,11Z,14Z)/20:4(5Z,8Z,11Z,14Z)); enzyme: Phosphatidate cytidylyltransferase 2 (CDS2); EC 2.7.7.41
6. CDP-DG(20:4(5Z,8Z,11Z,14Z)/20:4(5Z,8Z,11Z,14Z)) + Glycerol 3-phosphate => Cytidine monophosphate + PGP(20:4(5Z,8Z,11Z,14Z)/20:4(5Z,8Z,11Z,14Z)); enzyme: CDP-diacylglycerol--glycerol-3-phosphate 3-phosphatidyltransferase, mitochondrial (PGS1); EC 2.7.8.5
7. Water + PGP(20:4(5Z,8Z,11Z,14Z)/20:4(5Z,8Z,11Z,14Z)) => Phosphate + PG(20:4(5Z,8Z,11Z,14Z)/20:4(5Z,8Z,11Z,14Z)); enzyme: Protein tyrosine phosphatase, mitochondrial 1 (PTPMT1)
8. PG(20:4(5Z,8Z,11Z,14Z)/20:4(5Z,8Z,11Z,14Z)) + CDP-DG(20:4(5Z,8Z,11Z,14Z)/22:5(4Z,7Z,10Z,13Z,16Z)) => Cytidine monophosphate + CL(20:4(5Z,8Z,11Z,14Z)/20:4(5Z,8Z,11Z,14Z)/20:4(5Z,8Z,11Z,14Z)/22:5(4Z,7Z,10Z,13Z,16Z)); enzyme: CRLS1 protein (CRLS1)

Linked pathways
Glycolysis via Dihydroxyacetone phosphate

Proteins
Glycerol-3-phosphate dehydrogenase [NAD(+)], cytoplasmic (GPD1, Q5EA88); Phosphatidate cytidylyltransferase 2 (CDS2, A0JNC1); Dihydroxyacetone phosphate acyltransferase (GNPAT, A4IF87); CDP-diacylglycerol--glycerol-3-phosphate 3-phosphatidyltransferase, mitochondrial (PGS1, Q2KJ28); CRLS1 protein (CRLS1, A5PJS7); Protein tyrosine phosphatase, mitochondrial 1 (PTPMT1, Q2NKZ7); 1-acyl-sn-glycerol-3-phosphate acyltransferase delta (AGPAT4, Q5E9R2)

Metabolites
Arachidonyl-CoA; CDP-DG(20:4(5Z,8Z,11Z,14Z)/20:4(5Z,8Z,11Z,14Z)); CDP-DG(20:4(5Z,8Z,11Z,14Z)/22:5(4Z,7Z,10Z,13Z,16Z)); CL(20:4(5Z,8Z,11Z,14Z)/20:4(5Z,8Z,11Z,14Z)/20:4(5Z,8Z,11Z,14Z)/22:5(4Z,7Z,10Z,13Z,16Z)); Coenzyme A; Cytidine monophosphate; Cytidine triphosphate; Dihydroxyacetone phosphate; Glycerol 3-phosphate; Hydrogen Ion; LPA(20:4(5Z,8Z,11Z,14Z)/0:0); NAD; NADH; PA(20:4(5Z,8Z,11Z,14Z)/20:4(5Z,8Z,11Z,14Z)); PG(20:4(5Z,8Z,11Z,14Z)/20:4(5Z,8Z,11Z,14Z)); PGP(20:4(5Z,8Z,11Z,14Z)/20:4(5Z,8Z,11Z,14Z)); Phosphate; Pyrophosphate; Water